One subsystem of v4.1.2 (Halion1/dFBA-Y.lipo), a genome-scale metabolic model of Yarrowia lipolytica: 12 reactions and 9 genes.

1. 3,4-dihydroxy-2-butanone-4-phosphate synthase, EC 4.1.99.12
   D-ribulose 5-phosphate -> 2-hydroxy-3-oxobutyl phosphate + formate + H+  (cytoplasm)
   Genes: YALI0B08965g
   Evidence: PMID 12595523
   Note: Reaction included due to orthology and bidirectional BLAST with S. cerevisiae gene, added by getModelFromHomology

2. riboflavin synthase, EC 2.5.1.78
   2-hydroxy-3-oxobutyl phosphate + 5-amino-6-(D-ribitylamino)uracil -> 6,7-dimethyl-8-(1-D-ribityl)lumazine + 2 H2O + phosphate  (cytoplasm)
   Genes: YALI0A12045g
   Note: Reaction included due to orthology with S. cerevisiae gene, added by getModelFromHomology

3. riboflavin synthase, EC 2.5.1.9
   2 6,7-dimethyl-8-(1-D-ribityl)lumazine -> 5-amino-6-(D-ribitylamino)uracil + riboflavin  (cytoplasm)
   Genes: YALI0C01111g
   Note: Reaction included due to orthology and bidirectional BLAST with S. cerevisiae gene, added by getModelFromHomology

4. riboflavin kinase, EC 2.7.1.26
   ATP + riboflavin -> ADP + FMN + H+  (cytoplasm)
   Genes: YALI0B01826g
   Note: Reaction included due to orthology with S. cerevisiae gene, added by getModelFromHomology

5. FMN adenylyltransferase, EC 2.7.7.2
   ATP + FMN + H+ -> diphosphate + FAD  (cytoplasm)
   Genes: YALI0D25564g
   Note: Reaction included due to orthology with S. cerevisiae gene, added by getModelFromHomology

6. acid phosphatase (secreted), EC 3.1.3.2
   H2O + FMN -> phosphate + riboflavin  (extracellular)
   Genes: YALI0C06930g
   Evidence: PMID 13405892
   Note: Reaction curated in iYali4.0

7. GTP cyclohydrolase II, EC 3.5.4.25
   GTP + 3 H2O -> 2,5-diamino-4-hydroxy-6-(5-phosphoribosylamino)pyrimidine + diphosphate + formate + 2 H+  (cytoplasm)
   Genes: YALI0E02288g
   Note: Reaction included due to orthology and bidirectional BLAST with S. cerevisiae gene, added by getModelFromHomology

8. 2,5-diamino-6-ribosylamino-4(3H)-pyrimidinone 5'-phosphate reductase (NADPH), EC 1.1.1.302
   2,5-diamino-4-hydroxy-6-(5-phosphoribosylamino)pyrimidine + H+ + NADPH -> 2,5-diamino-6-(5-phosphono)ribitylamino-4(3H)-pyrimidinone + NADP(+)  (cytoplasm)
   Genes: YALI0D06501g
   Evidence: PMID 9068650
   Note: Reaction included due to orthology and bidirectional BLAST with S. cerevisiae gene, added by getModelFromHomology

9. 2,5-diamino-6-ribitylamino-4(3H)-pyrimidinone 5'-phosphate deaminase, EC 3.5.4.26, 5.4.99.28
   2,5-diamino-6-(5-phosphono)ribitylamino-4(3H)-pyrimidinone + H+ + H2O -> 5-amino-6-(5-phosphoribitylamino)uracil + ammonium  (cytoplasm)
   Genes: YALI0F12199g
   Evidence: PMID 9068650
   Note: Reaction included due to orthology and bidirectional BLAST with S. cerevisiae gene, added by getModelFromHomology

10. riboflavin kinase, EC 2.7.1.26
   ATP + riboflavin -> ADP + FMN + H+  (mitochondrion)
   Genes: YALI0B01826g
   Note: Reaction included due to orthology with S. cerevisiae gene, added by getModelFromHomology

11. thiamin diphosphatase, EC 3.1.3.2
   2 H2O + TDP -> H+ + 2 phosphate + thiamine  (extracellular)
   Genes: YALI0C06930g
   Note: Reaction curated in iYali4.0

12. thiamin phosphatase, EC 3.1.3.2
   H2O + TMP -> phosphate + thiamine  (extracellular)
   Genes: YALI0C06930g
   Note: Reaction curated in iYali4.0

Genes: YALI0F12199g, YALI0D06501g, YALI0B08965g, YALI0C06930g, YALI0D25564g, YALI0E02288g, YALI0B01826g, YALI0A12045g, YALI0C01111g

Subsystem: Riboflavin metabolism